Path2Models BMID000000141535: Glycolysis / Gluconeogenesis
Organism: Sulfolobus islandicus (strain M.14.25 / Kamchatka #1)
36 reactions and 74 genes.
The model assigns no subsystems; reactions are grouped by the KEGG pathway of their KEGG reaction, so a group may be only a fragment of its pathway. Arrows are two-way because the pipeline did not curate directions.

1. D-fructose-1,6-bisphosphate D-glyceraldehyde-3-phosphate-lyase (glycerone-phosphate-forming), EC 4.1.2.13
   D-fructofuranose 1,6-bisphosphate(4-) <-> D-glyceraldehyde 3-phosphate + glycerone phosphate  (intracellular)
   Genes: fbp or M1425_RS10735 or MetaCyc_GI7C_2222_MONOMER

2. D-glyceraldehyde-3-phosphate aldose-ketose-isomerase, EC 5.3.1.1
   glycerone phosphate <-> D-glyceraldehyde 3-phosphate  (intracellular)
   Genes: tpiA or MetaCyc_GI7C_2821_MONOMER

3. D-glyceraldehyde-3-phosphate:NAD+ oxidoreductase (phosphorylating), EC 1.2.1.12, 1.2.1.13, 1.2.1.59
   H(+) + NADH(2-) + 3-phosphonato-D-glyceroyl phosphate(4-) <-> D-glyceraldehyde 3-phosphate + NAD(+) + phosphate  (intracellular)
   Genes: M1425_RS07870

4. D-glyceraldehyde-3-phosphate:NADP+ oxidoreductase (phosphorylating), EC 1.2.1.13, 1.2.1.59
   H(+) + 3-phosphonato-D-glyceroyl phosphate(4-) + NADPH <-> NADP(+) + D-glyceraldehyde 3-phosphate + phosphate  (intracellular)
   Genes: M1425_RS07870 or MetaCyc_GI7C_1629_MONOMER

5. D-glyceraldehyde 3-phosphate:NADP+ oxidoreductase, EC 1.2.1.9
   H2O + NADP(+) + D-glyceraldehyde 3-phosphate <-> 2 H(+) + 3-phospho-D-glycerate + NADPH  (intracellular)
   Genes: gapN

6. 2-Phospho-D-glycerate 2,3-phosphomutase, EC 5.4.2.1, 5.4.2.4
   3-phospho-D-glycerate <-> 2-phospho-D-glycerate  (intracellular)
   Genes: M1425_RS00255 or M1425_RS08425 or MetaCyc_GI7C_53_MONOMER or MetaCyc_GI7C_1742_MONOMER

7. 2-phospho-D-glycerate hydro-lyase (phosphoenolpyruvate-forming), EC 4.2.1.11
   H2O + phosphoenolpyruvate <-> 2-phospho-D-glycerate  (intracellular)
   Genes: eno or MetaCyc_GI7C_1343_MONOMER

8. ATP:3-phospho-D-glycerate 1-phosphotransferase, EC 2.7.2.3
   3-phosphonato-D-glyceroyl phosphate(4-) + ADP <-> 3-phospho-D-glycerate + ATP  (intracellular)
   Genes: M1425_RS07865 or MetaCyc_GI7C_1628_MONOMER

9. D-glyceraldehyde-3-phosphate:ferredoxin oxidoreductase, EC 1.2.7.5, 1.2.7.6
   2 H(+) + 3-phospho-D-glycerate + 2 reduced ferredoxin <-> 2 oxidized ferredoxin + H2O + D-glyceraldehyde 3-phosphate  (intracellular)
   Genes: gapN

10. pyruvate:ferredoxin 2-oxidoreductase (CoA-acetylating), EC 1.2.7.-, 1.2.7.1
   H(+) + CO(2) + reduced ferredoxin + acetyl-CoA(4-) <-> CoA + oxidized ferredoxin + pyruvate  (intracellular)
   Genes: M1425_RS01705 or M1425_RS01710 or M1425_RS01715 or M1425_RS01840 or M1425_RS01845 or M1425_RS01850 or M1425_RS01855 or M1425_RS12840 or M1425_RS12845 or M1425_RS12850 or porB or M1425_RS04150 or M1425_RS04155 or M1425_RS04160 or M1425_RS04170 or M1425_RS05430 or M1425_RS12705 or M1425_RS13725 or MetaCyc_GI7C_352_MONOMER or MetaCyc_GI7C_383_MONOMER or MetaCyc_GI7C_384_MONOMER or MetaCyc_GI7C_2666_MONOMER or MetaCyc_GI7C_2667_MONOMER or MetaCyc_GI7C_2669_MONOMER

11. pyruvate:thiamin diphosphate acetaldehydetransferase (decarboxylating), EC 1.2.4.1, 2.2.1.6, 4.1.1.1
   H(+) + H(+) + pyruvate + Thiamine diphosphate <-> CO(2) + 2-Hydroxyethyl-ThPP  (intracellular)
   Genes: M1425_RS04155 or M1425_RS04160 or M1425_RS12705 or M1425_RS07725 or M1425_RS10795 or M1425_RS04150 or M1425_RS04170 or M1425_RS05430 or M1425_RS13725 or M1425_RS01705 or M1425_RS01710 or M1425_RS01715 or M1425_RS01840 or M1425_RS01845 or M1425_RS01850 or M1425_RS01855 or M1425_RS12840 or M1425_RS12845 or M1425_RS12850 or porB or MetaCyc_GI7C_1239_MONOMER

12. R03270, EC 1.2.4.1
   H(+) + [Dihydrolipoyllysine-residue acetyltransferase] S-acetyldihydrolipoyllysine + Thiamine diphosphate <-> 2-Hydroxyethyl-ThPP + Enzyme N6-(lipoyl)lysine  (intracellular)
   Genes: M1425_RS04155 or M1425_RS04160 or M1425_RS12705 or M1425_RS04150 or M1425_RS04170 or M1425_RS05430 or M1425_RS13725 or M1425_RS01705 or M1425_RS01710 or M1425_RS01715 or M1425_RS01840 or M1425_RS01845 or M1425_RS01850 or M1425_RS01855 or M1425_RS12840 or M1425_RS12845 or M1425_RS12850 or porB

13. enzyme N6-(dihydrolipoyl)lysine:NAD+ oxidoreductase, EC 1.8.1.4
   H(+) + NADH(2-) + Enzyme N6-(lipoyl)lysine <-> dihydrolipoylprotein + NAD(+)  (intracellular)
   Genes: M1425_RS04150 or M1425_RS05430 or M1425_RS13725 or M1425_RS12420 or M1425_RS12425 or M1425_RS04155 or M1425_RS04160 or M1425_RS04170 or M1425_RS12705 or M1425_RS01705 or M1425_RS01710 or M1425_RS01715 or M1425_RS01840 or M1425_RS01845 or M1425_RS01850 or M1425_RS01855 or M1425_RS12840 or M1425_RS12845 or M1425_RS12850 or porB

14. acetyl-CoA:enzyme N6-(dihydrolipoyl)lysine S-acetyltransferase, EC 2.3.1.12
   dihydrolipoylprotein + acetyl-CoA(4-) <-> CoA + [Dihydrolipoyllysine-residue acetyltransferase] S-acetyldihydrolipoyllysine  (intracellular)
   Genes: M1425_RS04170 or M1425_RS04150 or M1425_RS04155 or M1425_RS04160 or M1425_RS05430 or M1425_RS12705 or M1425_RS13725 or M1425_RS01705 or M1425_RS01710 or M1425_RS01715 or M1425_RS01840 or M1425_RS01845 or M1425_RS01850 or M1425_RS01855 or M1425_RS12840 or M1425_RS12845 or M1425_RS12850 or porB

15. Acetaldehyde:NAD+ oxidoreductase, EC 1.17.1.4, 1.2.1.18, 1.2.1.19, 1.2.1.21, 1.2.1.22, 1.2.1.24, 1.2.1.28, 1.2.1.3, 1.2.1.31, 1.2.1.32, 1.2.1.36, 1.2.1.39, 1.2.1.41, 1.2.1.46, 1.2.1.47, 1.2.1.48, 1.2.1.5, 1.2.1.69, 1.2.1.8, 1.5.1.12
   H2O + acetaldehyde + NAD(+) <-> 2 H(+) + NADH(2-) + acetate  (intracellular)
   Genes: aldhT or MetaCyc_GI7C_408_MONOMER or MetaCyc_GI7C_1076_MONOMER or MetaCyc_GI7C_2249_MONOMER or MetaCyc_GI7C_2334_MONOMER

16. Acetate:CoA ligase (AMP-forming), EC 6.2.1.1
   diphosphate(3-) + AMP + acetyl-CoA(4-) <-> CoA + acetate + ATP  (intracellular)
   Genes: M1425_RS00160 or M1425_RS03250 or M1425_RS03300 or M1425_RS03350 or M1425_RS03460 or M1425_RS03970 or M1425_RS04210 or acs or MetaCyc_GI7C_2541_MONOMER

17. Acetaldehyde:NADP+ oxidoreductase, EC 1.2.1.3, 1.2.1.4, 1.2.1.5
   H2O + NADP(+) + acetaldehyde <-> 2 H(+) + acetate + NADPH  (intracellular)
   Genes: aldhT

18. Acetate:CoA ligase (ADP-forming), EC 6.2.1.13
   CoA + acetate + ATP <-> acetyl-CoA(4-) + ADP + phosphate  (intracellular)
   Genes: M1425_RS00160 or M1425_RS03250 or M1425_RS03300 or M1425_RS03350 or M1425_RS03460 or M1425_RS03970 or M1425_RS04210 or acs or MetaCyc_GI7C_2541_MONOMER

19. ethanol:NAD+ oxidoreductase, EC 1.1.1.1, 1.1.1.6, 1.1.1.71, 1.1.1.78
   H(+) + NADH(2-) + acetaldehyde <-> ethanol + NAD(+)  (intracellular)
   Genes: M1425_RS04195

20. Ethanol:NADP+ oxidoreductase, EC 1.1.1.1, 1.1.1.184, 1.1.1.191, 1.1.1.2, 1.1.1.21, 1.1.1.215, 1.1.1.263, 1.1.1.265, 1.1.1.283, 1.1.1.71, 1.1.1.72, 1.1.1.79, 1.1.1.91
   H(+) + NADPH + acetaldehyde <-> ethanol + NADP(+)  (intracellular)
   Genes: M1425_RS04195

21. ethanol:cytochrome c oxidoreductase, EC 1.1.2.8
   2 H(+) + 2 ferrocytochrome c + acetaldehyde <-> 2 ferricytochrome c + ethanol  (intracellular)
   Genes: M1425_RS04195

22. ethanol:cytochrome c oxidoreductase, EC 1.1.2.7
   2 H(+) + 2 a reduced cytochrome cL + acetaldehyde <-> ethanol + 2 Cytochrome cL  (intracellular)
   Genes: M1425_RS04195

23. (S)-Lactate:NAD+ oxidoreductase, EC 1.1.1.27
   H(+) + NADH(2-) + pyruvate <-> (S)-lactate + NAD(+)  (intracellular)
   Genes: MetaCyc_GI7C_443_MONOMER or MetaCyc_GI7C_2828_MONOMER

24. GTP:oxaloacetate carboxy-lyase (adding GTP;phosphoenolpyruvate-forming), EC 4.1.1.32
   H(+) + oxaloacetate + GTP <-> CO(2) + GDP(2-) + phosphoenolpyruvate  (intracellular)
   Genes: M1425_RS01960 or ppcA or MetaCyc_GI7C_69_MONOMER or MetaCyc_GI7C_405_MONOMER

25. ITP:oxaloacetate carboxy-lyase (adding ITP; phosphoenolpyruvate-forming), EC 4.1.1.32, 4.1.1.49
   H(+) + CO(2) + phosphoenolpyruvate + IDP <-> ITP(3-) + oxaloacetate  (intracellular)
   Genes: M1425_RS01960 or ppcA

26. ATP:oxaloacetate carboxy-lyase (transphosphorylating;phosphoenolpyruvate-forming), EC 4.1.1.49
   CO(2) + ADP + phosphoenolpyruvate <-> ATP + oxaloacetate  (intracellular)
   Genes: ppcA or M1425_RS01960 or MetaCyc_GI7C_69_MONOMER

27. ATP:pyruvate 2-O-phosphotransferase, EC 2.7.1.40
   pyruvate + ATP <-> H(+) + ADP + phosphoenolpyruvate  (intracellular)
   Genes: pyk or ndk or ppsA or MetaCyc_GI7C_1274_MONOMER

28. D-Fructose-1,6-bisphosphate 1-phosphohydrolase, EC 3.1.3.11
   H2O + D-fructofuranose 1,6-bisphosphate(4-) <-> beta-D-fructofuranose 6-phosphate(2-) + phosphate  (intracellular)
   Genes: fbp

29. alpha-D-Glucose 6-phosphate ketol-isomerase, EC 5.3.1.9
   beta-D-fructofuranose 6-phosphate(2-) <-> alpha-D-glucose 6-phosphate(2-)  (intracellular)
   Genes: M1425_RS00450

30. alpha-D-Glucose 1-phosphate 1,6-phosphomutase, EC 5.4.2.10, 5.4.2.2, 5.4.2.5, 5.4.2.6, 5.4.2.8
   alpha-D-glucose 6-phosphate(2-) <-> alpha-D-glucose 1-phosphate(2-)  (intracellular)
   Genes: glmM or MetaCyc_GI7C_2000_MONOMER

31. alpha-D-Glucose 6-phosphate ketol-isomerase, EC 5.1.3.15, 5.3.1.9
   alpha-D-glucose 6-phosphate(2-) <-> beta-D-glucose 6-phosphate(2-)  (intracellular)
   Genes: M1425_RS00450

32. D-glucose-6-phosphate aldose-ketose-isomerase, EC 5.3.1.9
   beta-D-fructofuranose 6-phosphate(2-) <-> beta-D-glucose 6-phosphate(2-)  (intracellular)
   Genes: M1425_RS00450

33. ATP:beta-D-glucose 6-phosphotransferase, EC 2.7.1.1, 2.7.1.2
   H(+) + beta-D-glucose 6-phosphate(2-) + ADP <-> beta-D-glucose + ATP  (intracellular)

34. D-glucose 1-epimerase, EC 5.1.3.3
   beta-D-glucose <-> alpha-D-glucose  (intracellular)
   Genes: MetaCyc_GI7C_2678_MONOMER

35. ATP:D-fructose-6-phosphate 1-phosphotransferase, EC 2.7.1.11
   H(+) + D-fructofuranose 1,6-bisphosphate(4-) + ADP <-> ATP + beta-D-fructofuranose 6-phosphate(2-)  (intracellular)
   Genes: fbp

36. ADP:D-fructose-6-phosphate 1-phosphotransferase, EC 2.7.1.146
   H(+) + AMP + D-fructofuranose 1,6-bisphosphate(4-) <-> ADP + beta-D-fructofuranose 6-phosphate(2-)  (intracellular)
   Genes: fbp

Genes: fbp, M1425_RS10735, MetaCyc_GI7C_2222_MONOMER, aldhT, MetaCyc_GI7C_408_MONOMER, MetaCyc_GI7C_1076_MONOMER, MetaCyc_GI7C_2249_MONOMER, MetaCyc_GI7C_2334_MONOMER, M1425_RS04195, M1425_RS04155, M1425_RS04160, M1425_RS12705, M1425_RS07725, M1425_RS10795, M1425_RS04150, M1425_RS04170, M1425_RS05430, M1425_RS13725, M1425_RS01705, M1425_RS01710, M1425_RS01715, M1425_RS01840, M1425_RS01845, M1425_RS01850, M1425_RS01855, M1425_RS12840, M1425_RS12845, M1425_RS12850, porB, MetaCyc_GI7C_1239_MONOMER, pyk, ndk, ppsA, MetaCyc_GI7C_1274_MONOMER, eno, MetaCyc_GI7C_1343_MONOMER, M1425_RS00255, M1425_RS08425, MetaCyc_GI7C_53_MONOMER, MetaCyc_GI7C_1742_MONOMER, tpiA, MetaCyc_GI7C_2821_MONOMER, M1425_RS00450, glmM, MetaCyc_GI7C_2000_MONOMER, M1425_RS12420, M1425_RS12425, M1425_RS07865, MetaCyc_GI7C_1628_MONOMER, M1425_RS01960, ppcA, MetaCyc_GI7C_69_MONOMER, MetaCyc_GI7C_405_MONOMER, M1425_RS07870, MetaCyc_GI7C_1629_MONOMER, gapN, MetaCyc_GI7C_352_MONOMER, MetaCyc_GI7C_383_MONOMER, MetaCyc_GI7C_384_MONOMER, MetaCyc_GI7C_2666_MONOMER, MetaCyc_GI7C_2667_MONOMER, MetaCyc_GI7C_2669_MONOMER, M1425_RS00160, M1425_RS03250, M1425_RS03300, M1425_RS03350, M1425_RS03460, M1425_RS03970, M1425_RS04210, acs, MetaCyc_GI7C_2541_MONOMER, MetaCyc_GI7C_2678_MONOMER, MetaCyc_GI7C_443_MONOMER, MetaCyc_GI7C_2828_MONOMER